Fatty acid biosynthesis in an organism or community that the file does not name
Subsystem of Tepidimicrobiaceae_MAG_07_testmultiplegenomes (TheMEMOLab/SalmonMicrobialGenomeAtlas_SMGA), a genome-scale metabolic model of an organism or community that the file does not name. It holds 33 reactions and 11 genes.
The model file names no subsystems; reactions are grouped by the subsystem or pathway that their identifiers have in BiGG, VMH, KEGG or MetaCyc, so a group may be only a fragment of its pathway.

1. Acetyl CoA carbon dioxide ligase ADP forming (R_rxn00533), EC 6.4.1.2
   ATP + Acetyl-CoA + Bicarbonate -> H+ + ADP + Phosphate + Malonyl CoA  (cytosol)
   Genes: Tepidimicrobiaceae_MAG_07__testmultiplegenomes.RAST.CDS.3456 or Tepidimicrobiaceae_MAG_07__testmultiplegenomes.RAST.CDS.3456

2. Malonyl CoA acyl carrier protein S malonyltransferase (R_rxn05465), EC 2.3.1.39, 2.3.1.85, 2.3.1.86
   H+ + Malonyl CoA + ACP <-> Coenzyme A + Malonyl-[acyl-carrier protein]  (cytosol)
   Genes: (Tepidimicrobiaceae_MAG_07__testmultiplegenomes.RAST.CDS.3318 or Tepidimicrobiaceae_MAG_07__testmultiplegenomes.RAST.CDS.1915) or (Tepidimicrobiaceae_MAG_07__testmultiplegenomes.RAST.CDS.3320 or Tepidimicrobiaceae_MAG_07__testmultiplegenomes.RAST.CDS.4215)

3. Octanoyl acyl carrier protein malonyl acyl carrier protein C acyltransferase decarboxylating (R_rxn05343), EC 2.3.1.179, 2.3.1.180, 2.3.1.41
   Octanoyl-ACP (n-C8:0ACP) + Malonyl-[acyl-carrier protein] -> CO2 + 3 Oxodecanoyl acyl carrier protein + ACP  (cytosol)
   Genes: Tepidimicrobiaceae_MAG_07__testmultiplegenomes.RAST.CDS.3317

4. 3R 3 Hydroxydecanoyl acyl carrier protein NADP plus oxidoreductase (R_rxn05338), EC 1.1.1.100, 2.3.1.85, 2.3.1.86
   Nicotinamide adenine dinucleotide phosphate + 3R 3 Hydroxydecanoyl acyl carrier protein <-> H+ + Nicotinamide adenine dinucleotide phosphate - reduced + 3 Oxodecanoyl acyl carrier protein  (cytosol)
   Genes: Tepidimicrobiaceae_MAG_07__testmultiplegenomes.RAST.CDS.3319

5. acetyl CoA acyl carrier protein S acetyltransferase (R_rxn05349), EC 2.3.1.179, 2.3.1.180, 2.3.1.38
   Acetyl-CoA + ACP <-> Coenzyme A + Acetyl-ACP  (cytosol)
   Genes: Tepidimicrobiaceae_MAG_07__testmultiplegenomes.RAST.CDS.1915 or Tepidimicrobiaceae_MAG_07__testmultiplegenomes.RAST.CDS.3318

6. Acyl acyl carrier protein malonyl acyl carrier protein C acyltransferase decarboxylating (R_rxn05347), EC 2.3.1.179, 2.3.1.180, 2.3.1.41
   Malonyl-[acyl-carrier protein] + Acetyl-ACP -> CO2 + Acetoacetyl-ACP + ACP  (cytosol)
   Genes: Tepidimicrobiaceae_MAG_07__testmultiplegenomes.RAST.CDS.3317

7. Acyl carrier protein acetyltransferase (R_rxn05458)
   H+ + Coenzyme A + Palmitoyl-ACP (n-C16:0ACP) <-> Palmitoyl-CoA (n-C16:0CoA) + ACP  (cytosol)
   Genes: Tepidimicrobiaceae_MAG_07__testmultiplegenomes.RAST.CDS.4215 or Tepidimicrobiaceae_MAG_07__testmultiplegenomes.RAST.CDS.3320

8. 3R 3 Hydroxybutanoyl acyl carrier protein NADP plus oxidoreductase (R_rxn05339), EC 1.1.1.100, 2.3.1.85, 2.3.1.86
   Nicotinamide adenine dinucleotide phosphate + 3R 3 Hydroxybutanoyl acyl carrier protein <-> Nicotinamide adenine dinucleotide phosphate - reduced + Acetoacetyl-ACP  (cytosol)
   Genes: Tepidimicrobiaceae_MAG_07__testmultiplegenomes.RAST.CDS.3319

9. Tetradecanoyl acyl carrier protein malonyl acyl carrier protein C acyltransferase decarboxylating (R_rxn05344), EC 2.3.1.179, 2.3.1.180, 2.3.1.41
   Myristoyl-ACP (n-C14:0ACP) + Malonyl-[acyl-carrier protein] -> CO2 + 3 Oxohexadecanoyl acp + ACP  (cytosol)
   Genes: Tepidimicrobiaceae_MAG_07__testmultiplegenomes.RAST.CDS.3317

10. 3R 3 Hydroxypalmitoyl acyl carrier protein NADP plus oxidoreductase (R_rxn05336), EC 1.1.1.100, 2.3.1.85, 2.3.1.86
   Nicotinamide adenine dinucleotide phosphate + 3R 3 Hydroxypalmitoyl acyl carrier protein <-> Nicotinamide adenine dinucleotide phosphate - reduced + 3 Oxohexadecanoyl acp  (cytosol)
   Genes: Tepidimicrobiaceae_MAG_07__testmultiplegenomes.RAST.CDS.3319

11. dodecanoyl acyl carrier protein malonyl acyl carrier protein C acyltransferase decarboxylating (R_rxn05345), EC 2.3.1.179, 2.3.1.180, 2.3.1.41
   Dodecanoyl-ACP (n-C12:0ACP) + Malonyl-[acyl-carrier protein] -> CO2 + 3 Oxotetradecanoyl acyl carrier protein + ACP  (cytosol)
   Genes: Tepidimicrobiaceae_MAG_07__testmultiplegenomes.RAST.CDS.3317

12. 3R 3 Hydroxytetradecanoyl acyl carrier protein NADP plus oxidoreductase (R_rxn05342), EC 1.1.1.100, 2.3.1.85, 2.3.1.86
   Nicotinamide adenine dinucleotide phosphate + (R)-3-Hydroxytetradecanoyl-[acyl-carrier protein] <-> Nicotinamide adenine dinucleotide phosphate - reduced + 3 Oxotetradecanoyl acyl carrier protein  (cytosol)
   Genes: Tepidimicrobiaceae_MAG_07__testmultiplegenomes.RAST.CDS.3319

13. butyryl acyl carrier protein malonyl acyl carrier protein C acyltransferase decarboxylating (R_rxn05346), EC 2.3.1.179, 2.3.1.180, 2.3.1.41
   Butyryl-ACP (n-C4:0ACP) + Malonyl-[acyl-carrier protein] -> CO2 + 3 Oxohexanoyl acyl carrier protein + ACP  (cytosol)
   Genes: Tepidimicrobiaceae_MAG_07__testmultiplegenomes.RAST.CDS.3317

14. 3R 3 Hydroxyhexanoyl acyl carrier protein NADP plus oxidoreductase (R_rxn05337), EC 1.1.1.100, 2.3.1.85, 2.3.1.86
   Nicotinamide adenine dinucleotide phosphate + 3 Hydroxyhexanoyl acp <-> Nicotinamide adenine dinucleotide phosphate - reduced + 3 Oxohexanoyl acyl carrier protein  (cytosol)
   Genes: Tepidimicrobiaceae_MAG_07__testmultiplegenomes.RAST.CDS.3319

15. Decanoyl acyl carrier protein malonyl acyl carrier protein C acyltransferase decarboxylating (R_rxn05348), EC 2.3.1.179, 2.3.1.180, 2.3.1.41
   Decanoyl-ACP (n-C10:0ACP) + Malonyl-[acyl-carrier protein] -> CO2 + 3 Oxododecanoyl acyl carrier protein + ACP  (cytosol)
   Genes: Tepidimicrobiaceae_MAG_07__testmultiplegenomes.RAST.CDS.3317

16. 3R 3 Hydroxydodecanoyl acyl carrier protein NADP plus oxidoreductase (R_rxn05340), EC 1.1.1.100, 2.3.1.85, 2.3.1.86
   Nicotinamide adenine dinucleotide phosphate + 3 Hydroxydodecanoyl acyl carrier protein <-> Nicotinamide adenine dinucleotide phosphate - reduced + 3 Oxododecanoyl acyl carrier protein  (cytosol)
   Genes: Tepidimicrobiaceae_MAG_07__testmultiplegenomes.RAST.CDS.3319

17. hexanoyl acyl carrier protein malonyl acyl carrier protein C acyltransferase decarboxylating (R_rxn05350), EC 2.3.1.179, 2.3.1.180, 2.3.1.41
   H+ + Hexanoyl-ACP (n-C6:0ACP) + Malonyl-[acyl-carrier protein] -> CO2 + 3 Oxooctanoyl acyl carrier protein + ACP  (cytosol)
   Genes: Tepidimicrobiaceae_MAG_07__testmultiplegenomes.RAST.CDS.3317

18. 3R 3 Hydroxyoctanoyl acyl carrier protein NADP plus oxidoreductase (R_rxn05341), EC 1.1.1.100, 2.3.1.85, 2.3.1.86
   Nicotinamide adenine dinucleotide phosphate + 3 Hydroxyoctanoyl acyl carrier protein <-> H+ + Nicotinamide adenine dinucleotide phosphate - reduced + 3 Oxooctanoyl acyl carrier protein  (cytosol)
   Genes: Tepidimicrobiaceae_MAG_07__testmultiplegenomes.RAST.CDS.3319

19. FabH (R_rxn08766), EC 2.3.1.180
   Acetyl-CoA + Malonyl-[acyl-carrier protein] -> Coenzyme A + CO2 + Acetoacetyl-ACP  (cytosol)
   Genes: Tepidimicrobiaceae_MAG_07__testmultiplegenomes.RAST.CDS.4217

20. Palmitate CoA ligase AMP forming (R_rxn00947), EC 6.2.1.3
   ATP + Coenzyme A + Hexadecanoate (n-C16:0) -> H+ + Diphosphate + AMP + Palmitoyl-CoA (n-C16:0CoA)  (cytosol)
   Genes: Tepidimicrobiaceae_MAG_07__testmultiplegenomes.RAST.CDS.3089

21. Tetradecanoyl acyl carrier protein malonyl CoA C acyltransferasedecarboxylating oxoacyl and enoyl reducing (R_rxn05323), EC 1.3.1.9, 2.3.1.86
   2 H+ + Nicotinamide adenine dinucleotide - reduced + Trans-Tetradec-2-enoyl-[acyl-carrier protein] -> Nicotinamide adenine dinucleotide + Myristoyl-ACP (n-C14:0ACP)  (cytosol)
   Genes: Tepidimicrobiaceae_MAG_07__testmultiplegenomes.RAST.CDS.4216

22. 3R 3 Hydroxybutanoyl acyl carrier protein hydro lyase (R_rxn05329), EC 4.2.1.58
   3R 3 Hydroxybutanoyl acyl carrier protein <-> H2O + But-2-enoyl-[acyl-carrier protein]  (cytosol)
   Genes: Tepidimicrobiaceae_MAG_07__testmultiplegenomes.RAST.CDS.4218

23. Butyryl acyl carrier protein malonyl CoA C acyltransferasedecarboxylating oxoacyl and enoyl reducing (R_rxn05322), EC 1.3.1.9, 2.3.1.86
   2 H+ + Nicotinamide adenine dinucleotide - reduced + But-2-enoyl-[acyl-carrier protein] -> Nicotinamide adenine dinucleotide + Butyryl-ACP (n-C4:0ACP)  (cytosol)
   Genes: Tepidimicrobiaceae_MAG_07__testmultiplegenomes.RAST.CDS.4216

24. 3R 3 Hydroxybutanoyl acyl carrier protein hydro lyase (R_rxn05330), EC 2.3.1.85, 2.3.1.86, 4.2.1.58
   3 Hydroxyhexanoyl acp <-> H2O + Trans Hex 2 enoyl acp  (cytosol)
   Genes: Tepidimicrobiaceae_MAG_07__testmultiplegenomes.RAST.CDS.4218

25. Hexanoyl acyl carrier protein malonyl CoA C acyltransferasedecarboxylating oxoacyl and enoyl reducing (R_rxn05326), EC 1.3.1.9, 2.3.1.86
   H+ + Nicotinamide adenine dinucleotide - reduced + Trans Hex 2 enoyl acp -> Nicotinamide adenine dinucleotide + Hexanoyl-ACP (n-C6:0ACP)  (cytosol)
   Genes: Tepidimicrobiaceae_MAG_07__testmultiplegenomes.RAST.CDS.4216

26. 3R 3 Hydroxybutanoyl acyl carrier protein hydro lyase (R_rxn05331), EC 2.3.1.85, 2.3.1.86, 4.2.1.58
   3 Hydroxydodecanoyl acyl carrier protein <-> H2O + Trans Dodec 2 enoyl acyl carrier protein  (cytosol)
   Genes: Tepidimicrobiaceae_MAG_07__testmultiplegenomes.RAST.CDS.4218

27. Dodecanoyl acyl carrier protein malonyl CoA C acyltransferasedecarboxylating oxoacyl and enoyl reducing (R_rxn05324), EC 1.3.1.9, 2.3.1.86
   2 H+ + Nicotinamide adenine dinucleotide - reduced + Trans Dodec 2 enoyl acyl carrier protein -> Nicotinamide adenine dinucleotide + Dodecanoyl-ACP (n-C12:0ACP)  (cytosol)
   Genes: Tepidimicrobiaceae_MAG_07__testmultiplegenomes.RAST.CDS.4216

28. 3R 3 Hydroxypalmitoyl acyl carrier protein hydro lyase (R_rxn05332), EC 2.3.1.85, 2.3.1.86, 4.2.1.61
   3R 3 Hydroxypalmitoyl acyl carrier protein <-> H2O + Trans-Hexadec-2-enoyl-[acyl-carrier protein]  (cytosol)
   Genes: Tepidimicrobiaceae_MAG_07__testmultiplegenomes.RAST.CDS.4218

29. Hexadecanoyl acyl carrier protein malonyl CoA C acyltransferasedecarboxylating oxoacyl and enoyl reducing (R_rxn05328), EC 1.3.1.9, 2.3.1.86
   H+ + Nicotinamide adenine dinucleotide - reduced + Trans-Hexadec-2-enoyl-[acyl-carrier protein] -> Nicotinamide adenine dinucleotide + Palmitoyl-ACP (n-C16:0ACP)  (cytosol)
   Genes: Tepidimicrobiaceae_MAG_07__testmultiplegenomes.RAST.CDS.4216

30. 3R 3 Hydroxybutanoyl acyl carrier protein hydro lyase (R_rxn05333), EC 2.3.1.85, 2.3.1.86, 4.2.1.58
   3R 3 Hydroxydecanoyl acyl carrier protein -> H2O + H+ + Trans Dec 2 enoyl acyl carrier protein  (cytosol)
   Genes: unknown gene

31. Decanoyl acyl carrier protein malonyl CoA C acyltransferasedecarboxylating oxoacyl and enoyl reducing (R_rxn05327), EC 1.3.1.9, 2.3.1.86
   2 H+ + Nicotinamide adenine dinucleotide - reduced + Trans Dec 2 enoyl acyl carrier protein -> Nicotinamide adenine dinucleotide + Decanoyl-ACP (n-C10:0ACP)  (cytosol)
   Genes: Tepidimicrobiaceae_MAG_07__testmultiplegenomes.RAST.CDS.4216

32. 3R 3 Hydroxybutanoyl acyl carrier protein hydro lyase (R_rxn05334), EC 2.3.1.85, 2.3.1.86, 4.2.1.58
   3 Hydroxyoctanoyl acyl carrier protein <-> H2O + Trans Oct 2 enoyl acp  (cytosol)
   Genes: Tepidimicrobiaceae_MAG_07__testmultiplegenomes.RAST.CDS.4218

33. Octanoyl acyl carrier protein malonyl CoA C acyltransferasedecarboxylating oxoacyl and enoyl reducing (R_rxn05325), EC 1.3.1.9, 2.3.1.86
   H+ + Nicotinamide adenine dinucleotide - reduced + Trans Oct 2 enoyl acp -> Nicotinamide adenine dinucleotide + Octanoyl-ACP (n-C8:0ACP)  (cytosol)
   Genes: Tepidimicrobiaceae_MAG_07__testmultiplegenomes.RAST.CDS.4216